Fructose and mannose metabolism in an organism or community that the file does not name
Subsystem of ModelinRefCondition_ahdt (SystemsBioinformatics/cbmpy), a genome-scale metabolic model of an organism or community that the file does not name. It holds 3 reactions.
The model file names no subsystems; reactions are grouped by the subsystem or pathway that their identifiers have in BiGG, VMH, KEGG or MetaCyc, so a group may be only a fragment of its pathway.

reaction | equation | compartment | EC | gene rule | PMID
GFUCS: GDP-L-fucose synthase | H+ + NADPH + GDP-4-dehydro-6-deoxy-D-mannose -> NADP+ + GDP-L-fucose | cytosol | 1.1.1.271 | - | -
FBA2: D-Fructose 1-phosphate D-glyceraldehyde-3-phosphate-lyase | D-Fructose 1-phosphate <-> D-Glyceraldehyde + Dihydroxyacetone phosphate | cytosol | 4.1.2.13 | - | -
MAN1PT: mannose-1-phosphate guanylyltransferase | H+ + GTP + D-Mannose 1-phosphate -> Diphosphate + GDP-D-mannose | cytosol | 2.7.7.13 | - | -